# Carbon metabolism - Modestobacter italicus
KEGG pathway mmar01200
Organism: Modestobacter italicus (Prokaryotes > Bacteria > Actinomycetota > Modestobacter)
The steps and any description are KEGG's general ones. This genome's genes are matched to them by orthology.
Class: Pathway map

Carbon metabolism is the most basic aspect of life. This map presents an overall view of central carbon metabolism, where the number of carbons is shown for each compound denoted by a circle, excluding a cofactor (CoA, CoM, THF, or THMPT) that is replaced by an asterisk. The map contains carbon utilization pathways of glycolysis (map00010), pentose phosphate pathway (map00030), and citrate cycle (map00020), and six known carbon fixation pathways (map00710 and map00720) as well as some pathways of methane metabolism (map00680). The six carbon fixation pathways are: (1) reductive pentose phosphate cycle (Calvin cycle) in plants and cyanobacteria that perform oxygenic photosynthesis, (2) reductive citrate cycle in photosynthetic green sulfur bacteria and some chemolithoautotrophs, (3) 3-hydroxypropionate bi-cycle in photosynthetic green nonsulfur bacteria, two variants of 4-hydroxybutyrate pathways in Crenarchaeota called (4) hydroxypropionate-hydroxybutyrate cycle and (5) dicarboxylate-hydroxybutyrate cycle, and (6) reductive acetyl-CoA pathway in methanogenic bacteria.

Pentose phosphate pathway (Pentose phosphate cycle) (module M00004, complete in this genome):
1. beta-D-Glucose 6-phosphate => D-Glucono-1,5-lactone 6-phosphate. beta-D-Glucose 6-phosphate + NADP+ <=> D-Glucono-1,5-lactone 6-phosphate + NADPH + H+ (R02736, EC 1.1.1.363, 1.1.1.49). Catalysed by glucose-6-phosphate 1-dehydrogenase: MODMU_0821, MODMU_2252, MODMU_3035, zwf (MODMU_3621). Alternatively: beta-D-Glucose 6-phosphate + NAD+ <=> D-Glucono-1,5-lactone 6-phosphate + NADH + H+ (R10907, EC 1.1.1.363). Catalysed by glucose-6-phosphate 1-dehydrogenase: MODMU_0821, MODMU_2252, MODMU_3035, zwf.
2. D-Glucono-1,5-lactone 6-phosphate => 6-Phospho-D-gluconate. D-Glucono-1,5-lactone 6-phosphate + H2O <=> 6-Phospho-D-gluconate (R02035, EC 3.1.1.31). Catalysed by 6-phosphogluconolactonase: pgl (MODMU_3623).
3. 6-Phospho-D-gluconate => D-Ribulose 5-phosphate. 6-Phospho-D-gluconate + NADP+ <=> D-Ribulose 5-phosphate + CO2 + NADPH + H+ (R01528, EC 1.1.1.44). Catalysed by 6-phosphogluconate dehydrogenase: gndA (MODMU_0004), gnd (MODMU_1399). Alternatively: 6-Phospho-D-gluconate + NAD+ <=> D-Ribulose 5-phosphate + CO2 + NADH + H+ (R10221, EC 1.1.1.343). Catalysed by 6-phosphogluconate dehydrogenase: gndA, gnd.
4. D-Ribulose 5-phosphate <=> D-Xylulose 5-phosphate (R01529, EC 5.1.3.1). Catalysed by ribulose-phosphate 3-epimerase: rpe (MODMU_3301).
5. From the product of step 3: D-Ribulose 5-phosphate <=> D-Ribose 5-phosphate. D-Ribose 5-phosphate <=> D-Ribulose 5-phosphate (R01056, EC 5.3.1.6). Catalysed by ribose 5-phosphate isomerase B: rpiB (MODMU_1558).
6. D-Ribose 5-phosphate + D-Xylulose 5-phosphate <=> Sedoheptulose 7-phosphate + D-Glyceraldehyde 3-phosphate. Sedoheptulose 7-phosphate + D-Glyceraldehyde 3-phosphate <=> D-Ribose 5-phosphate + D-Xylulose 5-phosphate (R01641, EC 2.2.1.1). Catalysed by transketolase: MODMU_2908, MODMU_2909, tkt (MODMU_3619).
7. Sedoheptulose 7-phosphate + D-Glyceraldehyde 3-phosphate <=> D-Erythrose 4-phosphate + D-Fructose 6-phosphate (R08575, EC 2.2.1.2). Catalysed by transaldolase: talB (MODMU_2362), tal (MODMU_3620).
8. D-Erythrose 4-phosphate + D-Xylulose 5-phosphate <=> D-Fructose 6-phosphate + D-Glyceraldehyde 3-phosphate. D-Fructose 6-phosphate + D-Glyceraldehyde 3-phosphate <=> D-Erythrose 4-phosphate + D-Xylulose 5-phosphate (R01067, EC 2.2.1.1). Catalysed by transketolase: MODMU_2908, MODMU_2909, tkt.
9. D-Fructose 6-phosphate <=> alpha-D-Glucose 6-phosphate. alpha-D-Glucose 6-phosphate <=> D-Fructose 6-phosphate (R13199, EC 5.3.1.9). Catalysed by glucose-6-phosphate isomerase: pgi (MODMU_4321).
10. alpha-D-Glucose 6-phosphate <=> beta-D-Glucose 6-phosphate (R02739, EC 5.3.1.9). Catalysed by glucose-6-phosphate isomerase: pgi.

Glycolysis (Embden-Meyerhof pathway), glucose => pyruvate (module M00001, complete in this genome):
1. alpha-D-Glucose => alpha-D-Glucose 6-phosphate. ATP + alpha-D-Glucose <=> ADP + alpha-D-Glucose 6-phosphate (R01786, EC 2.7.1.2). Catalysed by glucokinase: glcK (MODMU_3516). Alternatively: Polyphosphate + alpha-D-Glucose <=> Polyphosphate + alpha-D-Glucose 6-phosphate (R02189, EC 2.7.1.63). Catalysed by polyphosphate glucokinase: ppgK (MODMU_3932).
2. alpha-D-Glucose 6-phosphate <=> D-Fructose 6-phosphate. Reaction R13199 (pgi), as in step 9 of module M00004.
3. D-Fructose 6-phosphate => D-Fructose 1,6-bisphosphate. ATP + D-Fructose 6-phosphate <=> ADP + D-Fructose 1,6-bisphosphate (R00756, EC 2.7.1.11). Catalysed by ATP-dependent phosphofructokinase / diphosphate-dependent phosphofructokinase: pfkA (MODMU_0037), pfkA (MODMU_3509).
4. D-Fructose 1,6-bisphosphate <=> Glycerone phosphate + D-Glyceraldehyde 3-phosphate (R01068, EC 4.1.2.13). Catalysed by fructose-bisphosphate aldolase, class II: fba (MODMU_5150).
5. Glycerone phosphate <=> D-Glyceraldehyde 3-phosphate. D-Glyceraldehyde 3-phosphate <=> Glycerone phosphate (R01015, EC 5.3.1.1). Catalysed by triosephosphate isomerase (TIM): tpiA (MODMU_3627).
6. D-Glyceraldehyde 3-phosphate <=> 3-Phospho-D-glyceroyl phosphate. D-Glyceraldehyde 3-phosphate + Orthophosphate + NAD+ <=> 3-Phospho-D-glyceroyl phosphate + NADH + H+ (R01061, EC 1.2.1.12). Catalysed by glyceraldehyde 3-phosphate dehydrogenase (phosphorylating): gapA (MODMU_3629).
7. 3-Phospho-D-glyceroyl phosphate <=> 3-Phospho-D-glycerate. ATP + 3-Phospho-D-glycerate <=> ADP + 3-Phospho-D-glyceroyl phosphate (R01512, EC 2.7.2.3). Catalysed by phosphoglycerate kinase: pgk (MODMU_3628).
8. 3-Phospho-D-glycerate <=> 2-Phospho-D-glycerate. 2-Phospho-D-glycerate <=> 3-Phospho-D-glycerate (R01518, EC 5.4.2.11). Catalysed by 2,3-bisphosphoglycerate-dependent phosphoglycerate mutase: gpmA (MODMU_5016); 2,3-bisphosphoglycerate-dependent phosphoglycerate mutase: MODMU_0671, MODMU_2391.
9. 2-Phospho-D-glycerate <=> Phosphoenolpyruvate. 2-Phospho-D-glycerate <=> Phosphoenolpyruvate + H2O (R00658, EC 4.2.1.11). Catalysed by enolase 1/2/3: eno (MODMU_0975).
10. Phosphoenolpyruvate => Pyruvate. ATP + Pyruvate <=> ADP + Phosphoenolpyruvate (R00200, EC 2.7.1.40). Catalysed by pyruvate kinase: pyk (MODMU_3401).

Citrate cycle (TCA cycle, Krebs cycle) (module M00009, complete in this genome):
1. Acetyl-CoA + Oxaloacetate <=> Citrate. Citrate + CoA <=> Acetyl-CoA + H2O + Oxaloacetate (R00351, EC 2.3.3.1). Catalysed by citrate synthase: citA (MODMU_0879), gltA (MODMU_1051), citA (MODMU_3385).
2. Citrate => Isocitrate. Citrate <=> cis-Aconitate + H2O (R01325, EC 4.2.1.3). Catalysed by aconitate hydratase: acnA (MODMU_3591). Then: Isocitrate <=> cis-Aconitate + H2O (R01900, EC 4.2.1.3). Catalysed by aconitate hydratase: acnA. Alternatively: Citrate <=> Isocitrate (R01324, EC 4.2.1.3). Catalysed by aconitate hydratase: acnA.
3. Isocitrate => 2-Oxoglutarate. Isocitrate + NADP+ <=> Oxalosuccinate + NADPH + H+ (R01899, EC 1.1.1.42). Catalysed by isocitrate dehydrogenase: icd (MODMU_4824). Then: Oxalosuccinate <=> 2-Oxoglutarate + CO2 (R00268, EC 1.1.1.42). Catalysed by isocitrate dehydrogenase: icd. Alternatively: Isocitrate + NADP+ <=> 2-Oxoglutarate + CO2 + NADPH + H+ (R00267, EC 1.1.1.42). Catalysed by isocitrate dehydrogenase: icd.
4. 2-Oxoglutarate + Enzyme N6-(lipoyl)lysine => [Dihydrolipoyllysine-residue succinyltransferase] S-succinyldihydrolipoyllysine. 2-Oxoglutarate + Thiamin diphosphate <=> 3-Carboxy-1-hydroxypropyl-ThPP + CO2 (R00621, EC 1.2.4.2). Catalysed by multifunctional 2-oxoglutarate metabolism enzyme: sucA (MODMU_4568). Then: 3-Carboxy-1-hydroxypropyl-ThPP + Enzyme N6-(lipoyl)lysine <=> [Dihydrolipoyllysine-residue succinyltransferase] S-succinyldihydrolipoyllysine + Thiamin diphosphate (R03316, EC 1.2.4.2). Catalysed by multifunctional 2-oxoglutarate metabolism enzyme: sucA. Alternatively: 2-Oxoglutarate + Enzyme N6-(lipoyl)lysine <=> [Dihydrolipoyllysine-residue succinyltransferase] S-succinyldihydrolipoyllysine + CO2 (R01700, EC 1.2.4.2). Catalysed by multifunctional 2-oxoglutarate metabolism enzyme: sucA.
5. [Dihydrolipoyllysine-residue succinyltransferase] S-succinyldihydrolipoyllysine => Succinyl-CoA + Enzyme N6-(dihydrolipoyl)lysine. Succinyl-CoA + Enzyme N6-(dihydrolipoyl)lysine <=> CoA + [Dihydrolipoyllysine-residue succinyltransferase] S-succinyldihydrolipoyllysine (R02570, EC 2.3.1.61). Catalysed by multifunctional 2-oxoglutarate metabolism enzyme: sucA.
6. Enzyme N6-(dihydrolipoyl)lysine => Enzyme N6-(lipoyl)lysine. Enzyme N6-(dihydrolipoyl)lysine + NAD+ <=> Enzyme N6-(lipoyl)lysine + NADH + H+ (R07618, EC 1.8.1.4). Catalysed by dihydrolipoyl dehydrogenase: MODMU_1659, bfmBC (MODMU_3549).
- Alternative to steps 4-5: 2-Oxoglutarate <=> Succinyl-CoA. 2 Reduced ferredoxin + Succinyl-CoA + CO2 + 2 H+ <=> 2 Oxidized ferredoxin + 2-Oxoglutarate + CoA (R01197, EC 1.2.7.11, 1.2.7.3). Catalysed by 2-oxoglutarate/2-oxoacid ferredoxin oxidoreductase subunit alpha: korA (MODMU_4952); 2-oxoglutarate/2-oxoacid ferredoxin oxidoreductase subunit beta: korB (MODMU_4953).
7. Succinyl-CoA <=> Succinate. ATP + Succinate + CoA <=> ADP + Orthophosphate + Succinyl-CoA (R00405, EC 6.2.1.5). Catalysed by succinyl-CoA synthetase alpha subunit: sucD (MODMU_4834); succinyl-CoA synthetase beta subunit: sucC (MODMU_4835).
8. Succinate <=> Fumarate. Quinone + Succinate <=> Hydroquinone + Fumarate (R02164, EC 1.3.5.1). Catalysed by succinate dehydrogenase flavoprotein subunit: sdhA (MODMU_1105), MODMU_2424; succinate dehydrogenase iron-sulfur subunit: sdhB (MODMU_1104), MODMU_2423; succinate dehydrogenase cytochrome b subunit: sdhC (MODMU_1106).
9. Fumarate <=> (S)-Malate. (S)-Malate <=> Fumarate + H2O (R01082, EC 4.2.1.2). Catalysed by fumarate hydratase, class II: fumC (MODMU_1052).
10. (S)-Malate => Oxaloacetate. (S)-Malate + NAD+ <=> Oxaloacetate + NADH + H+ (R00342, EC 1.1.1.37). Catalysed by malate dehydrogenase: mdh (MODMU_4825). Alternatively: (S)-Malate + Quinone <=> Oxaloacetate + Hydroquinone (R00361, EC 1.1.5.4). Catalysed by malate dehydrogenase (quinone): mqo (MODMU_3441).

Glyoxylate cycle (module M00012, complete in this genome):
1. Acetyl-CoA + Oxaloacetate <=> Citrate. Reaction R00351 (citA, gltA), as in step 1 of module M00009.
2. Citrate => cis-Aconitate. Reaction R01325 (acnA), as in step 2 of module M00009.
3. cis-Aconitate => Isocitrate. Reaction R01900 (acnA), as in step 2 of module M00009.
4. Isocitrate => Glyoxylate. Isocitrate <=> Succinate + Glyoxylate (R00479, EC 4.1.3.1). Catalysed by isocitrate/methylisocitrate lyase: aceA (MODMU_2863).
5. Acetyl-CoA + Glyoxylate <=> (S)-Malate. (S)-Malate + CoA <=> Acetyl-CoA + H2O + Glyoxylate (R00472, EC 2.3.3.9). Catalysed by malate synthase: aceB (MODMU_2864), aceB (MODMU_5170).
6. (S)-Malate <=> Oxaloacetate. Reaction R00342 (mdh), as in step 10 of module M00009.

Glycine cleavage system (module M00621, complete in this genome):
1. Glycine + Lipoylprotein <=> [Protein]-S8-aminomethyldihydrolipoyllysine + CO2 (R03425, EC 1.4.4.2). Catalysed by glycine cleavage system P protein (glycine dehydrogenase): gcvP (MODMU_2666).
2. [Protein]-S8-aminomethyldihydrolipoyllysine + Tetrahydrofolate <=> Dihydrolipoylprotein + 5,10-Methylenetetrahydrofolate + Ammonia (R04125, EC 2.1.2.10). Catalysed by glycine cleavage system T protein (aminomethyltransferase): gcvT (MODMU_3546).
3. Dihydrolipoylprotein => Lipoylprotein. Dihydrolipoylprotein + NAD+ <=> Lipoylprotein + NADH + H+ (R03815, EC 1.8.1.4). Catalysed by dihydrolipoyl dehydrogenase: MODMU_1659, bfmBC.
4. From the substrate of step 2: Glycine + Tetrahydrofolate => Ammonia + 5,10-Methylenetetrahydrofolate. Glycine + Tetrahydrofolate + NAD+ <=> 5,10-Methylenetetrahydrofolate + Ammonia + CO2 + NADH + H+ (R01221, EC 1.4.1.27). Catalysed by glycine cleavage system P protein (glycine dehydrogenase): gcvP; dihydrolipoyl dehydrogenase: MODMU_1659, bfmBC; glycine cleavage system T protein (aminomethyltransferase): gcvT; glycine cleavage system H protein: gcvH (MODMU_2671).

Serine biosynthesis, glycerate-3P => serine (module M00020, complete in this genome):
1. 3-Phospho-D-glycerate => 3-Phosphonooxypyruvate. 3-Phospho-D-glycerate + NAD+ <=> 3-Phosphonooxypyruvate + NADH + H+ (R01513, EC 1.1.1.95). Catalysed by D-3-phosphoglycerate dehydrogenase / 2-oxoglutarate reductase: serA (MODMU_4476).
2. 3-Phosphonooxypyruvate => O-Phospho-L-serine. O-Phospho-L-serine + 2-Oxoglutarate <=> 3-Phosphonooxypyruvate + L-Glutamate (R04173, EC 2.6.1.52). Catalysed by phosphoserine aminotransferase: serC (MODMU_0878).
3. O-Phospho-L-serine => L-Serine. O-Phospho-L-serine + H2O <=> L-Serine + Orthophosphate (R00582, EC 3.1.3.3). Catalysed by phosphoserine phosphatase: serB (MODMU_1384).

Propanoyl-CoA metabolism, propanoyl-CoA => succinyl-CoA (module M00741, complete in this genome):
1. Propanoyl-CoA => (S)-Methylmalonyl-CoA. ATP + Propanoyl-CoA + HCO3- <=> ADP + Orthophosphate + (S)-Methylmalonyl-CoA (R01859, EC 6.4.1.3). Catalysed by propionyl-CoA carboxylase beta subunit: MODMU_4765; acetyl-CoA/propionyl-CoA/long-chain acyl-CoA carboxylase, biotin carboxylase, biotin carboxyl carrier protein: bccA (MODMU_4770); acetyl-CoA/propionyl-CoA carboxylase carboxyl transferase subunit: pccB (MODMU_1841); acyl-CoA carboxylase epsilon subunit: MODMU_4766.
2. (S)-Methylmalonyl-CoA => (R)-Methylmalonyl-CoA. (R)-Methylmalonyl-CoA <=> (S)-Methylmalonyl-CoA (R02765, EC 5.1.99.1). Catalysed by methylmalonyl-CoA/ethylmalonyl-CoA epimerase: mce (MODMU_4521).
3. (R)-Methylmalonyl-CoA <=> Succinyl-CoA (R00833, EC 5.4.99.2). Catalysed by methylmalonyl-CoA mutase: mutB (MODMU_4779), mutA (MODMU_4780).

Reductive pentose phosphate cycle (Calvin cycle) (module M00165, partly present):
1. CO2 + D-Ribulose 1,5-bisphosphate => 3-Phospho-D-glycerate. Reaction R00024. No gene is listed for this step.
2. 3-Phospho-D-glycerate <=> 3-Phospho-D-glyceroyl phosphate. Reaction R01512 (pgk), as in step 7 of module M00001.
3. 3-Phospho-D-glyceroyl phosphate <=> D-Glyceraldehyde 3-phosphate. Reaction R01061 (gapA), as in step 6 of module M00001.
4. D-Glyceraldehyde 3-phosphate <=> Glycerone phosphate. Reaction R01015 (tpiA), as in step 5 of module M00001.
5. D-Glyceraldehyde 3-phosphate + Glycerone phosphate <=> D-Fructose 1,6-bisphosphate. Reaction R01068 (fba), as in step 4 of module M00001.
6. D-Fructose 1,6-bisphosphate => D-Fructose 6-phosphate. D-Fructose 1,6-bisphosphate + H2O <=> D-Fructose 6-phosphate + Orthophosphate (R00762, EC 3.1.3.11). Catalysed by fructose-1,6-bisphosphatase II: glpX (MODMU_1056).
7. D-Fructose 6-phosphate + D-Glyceraldehyde 3-phosphate <=> D-Erythrose 4-phosphate + D-Xylulose 5-phosphate. Reaction R01067 (MODMU_2908, MODMU_2909, tkt), as in step 8 of module M00004.
8. D-Erythrose 4-phosphate + Glycerone phosphate => Sedoheptulose 1,7-bisphosphate. Sedoheptulose 1,7-bisphosphate <=> Glycerone phosphate + D-Erythrose 4-phosphate (R01829, EC 4.1.2.13). Catalysed by fructose-bisphosphate aldolase, class II: fba.
9. From the product of step 7: D-Erythrose 4-phosphate + D-Fructose 6-phosphate <=> Sedoheptulose 7-phosphate + D-Glyceraldehyde 3-phosphate. Reaction R08575 (talB, tal), as in step 7 of module M00004.
10. From the product of step 8: Sedoheptulose 1,7-bisphosphate => Sedoheptulose 7-phosphate. Reaction R01845. No gene is listed for this step.
11. Sedoheptulose 7-phosphate + D-Glyceraldehyde 3-phosphate <=> D-Ribose 5-phosphate + D-Xylulose 5-phosphate. Reaction R01641 (MODMU_2908, MODMU_2909, tkt), as in step 6 of module M00004.
12. D-Ribose 5-phosphate <=> D-Ribulose 5-phosphate. Reaction R01056 (rpiB), as in step 5 of module M00004.
13. From the product of step 11: D-Xylulose 5-phosphate <=> D-Ribulose 5-phosphate. Reaction R01529 (rpe), as in step 4 of module M00004.
14. D-Ribulose 5-phosphate => D-Ribulose 1,5-bisphosphate. Reaction R01523. No gene is listed for this step.

Reductive citrate cycle (Arnon-Buchanan cycle) (module M00173, partly present):
1. Acetyl-CoA <=> Pyruvate. 2 Reduced ferredoxin + Acetyl-CoA + CO2 + 2 H+ <=> 2 Oxidized ferredoxin + Pyruvate + CoA (R01196, EC 1.2.7.11). Catalysed by 2-oxoglutarate/2-oxoacid ferredoxin oxidoreductase subunit alpha: korA; 2-oxoglutarate/2-oxoacid ferredoxin oxidoreductase subunit beta: korB.
2. Pyruvate => Phosphoenolpyruvate. ATP + Pyruvate + H2O <=> AMP + Phosphoenolpyruvate + Orthophosphate (R00199, EC 2.7.9.2). Catalysed by pyruvate, water dikinase: ppsA (MODMU_2350), pps (MODMU_2676).
3. Phosphoenolpyruvate => Oxaloacetate. Orthophosphate + Oxaloacetate <=> H2O + Phosphoenolpyruvate + CO2 (R00345, EC 4.1.1.31). Catalysed by phosphoenolpyruvate carboxylase: ppc (MODMU_0888).
- Alternative to steps 2-3: Pyruvate => Oxaloacetate. ATP + Pyruvate + HCO3- <=> ADP + Orthophosphate + Oxaloacetate (R00344, EC 6.4.1.1). Catalysed by pyruvate carboxylase: MODMU_3077, pyc (MODMU_5300).
4. Oxaloacetate <=> (S)-Malate. Reaction R00342 (mdh), as in step 10 of module M00009.
5. (S)-Malate <=> Fumarate. Reaction R01082 (fumC), as in step 9 of module M00009.
6. Fumarate <=> Succinate. Reaction R02164 (sdhA, MODMU_2424, sdhB, MODMU_2423, sdhC), as in step 8 of module M00009.
7. Succinate <=> Succinyl-CoA. Reaction R00405 (sucD, sucC), as in step 7 of module M00009.
8. Succinyl-CoA <=> 2-Oxoglutarate. Reaction R01197 (korA, korB), as in the alternative to steps 4-5 of module M00009.
9. 2-Oxoglutarate <=> Isocitrate. Reaction R00267 (icd), as in step 3 of module M00009.
10. Isocitrate => cis-Aconitate. Reaction R01900 (acnA), as in step 2 of module M00009.
11. cis-Aconitate => Citrate. Reaction R01325 (acnA), as in step 2 of module M00009.
12. Citrate => (3S)-Citryl-CoA. Reaction R01322. No gene is listed for this step.
13. (3S)-Citryl-CoA => Oxaloacetate + Acetyl-CoA. Reaction R00354. No gene is listed for this step.

Photorespiration (module M00532, partly present):
1. D-Ribulose 1,5-bisphosphate => 2-Phosphoglycolate + 3-Phospho-D-glycerate. Reaction R03140. No gene is listed for this step.
2. 2-Phosphoglycolate => Glycolate. Reaction R01334. No gene is listed for this step.
3. Glycolate + Oxygen => Glyoxylate + Hydrogen peroxide. Reaction R00475. No gene is listed for this step.
4. Hydrogen peroxide => Oxygen. 2 Hydrogen peroxide <=> Oxygen + 2 H2O (R00009, EC 1.11.1.6). Catalysed by catalase: katE (MODMU_1110), katA (MODMU_2078).
5. From the product of step 3: Glyoxylate + L-Glutamate => 2-Oxoglutarate + Glycine. Glycine + 2-Oxoglutarate <=> Glyoxylate + L-Glutamate (R00372, EC 2.6.1.44). Catalysed by alanine-glyoxylate transaminase / serine-glyoxylate transaminase / serine-pyruvate transaminase: MODMU_5164.
- Alternative to step 5: Glyoxylate => Glycine. L-Alanine + Glyoxylate <=> Pyruvate + Glycine (R00369, EC 2.6.1.44). Catalysed by alanine-glyoxylate transaminase / serine-glyoxylate transaminase / serine-pyruvate transaminase: MODMU_5164.
6. Glycine => L-Serine. 5,10-Methylenetetrahydrofolate + Glycine + H2O <=> Tetrahydrofolate + L-Serine (R00945, EC 2.1.2.1). Catalysed by glycine hydroxymethyltransferase: glyA (MODMU_3071), glyA (MODMU_4549), glyA (MODMU_5350).
7. L-Serine + Glyoxylate <=> Hydroxypyruvate + Glycine (R00588, EC 2.6.1.45). Catalysed by alanine-glyoxylate transaminase / serine-glyoxylate transaminase / serine-pyruvate transaminase: MODMU_5164.
8. Hydroxypyruvate => D-Glycerate. Reaction R01388 or R01392. No gene is listed for this step.
9. D-Glycerate => 3-Phospho-D-glycerate. Reaction R01514. No gene is listed for this step.
10. From the product of step 7: Glycine => Ammonia. Reaction R01221 (gcvP, MODMU_1659, bfmBC, gcvT, gcvH), as in step 4 of module M00621.

Further reactions:
- Acetyl-CoA => Malonyl-CoA. ATP + Acetyl-CoA + HCO3- <=> ADP + Orthophosphate + Malonyl-CoA (R00742, EC 6.4.1.2). Catalysed by acetyl-CoA carboxylase, biotin carboxylase subunit: accC (MODMU_0143); acetyl-CoA carboxylase biotin carboxyl carrier protein: accB (MODMU_0144), MODMU_4584; acetyl-CoA/propionyl-CoA/long-chain acyl-CoA carboxylase, biotin carboxylase, biotin carboxyl carrier protein: bccA; acetyl-CoA/propionyl-CoA carboxylase carboxyl transferase subunit: pccB.
- Crotonoyl-CoA <=> (S)-3-Hydroxybutanoyl-CoA. (S)-3-Hydroxybutanoyl-CoA <=> Crotonoyl-CoA + H2O (R03026, EC 4.2.1.150). Catalysed by short-chain-enoyl-CoA hydratase: caiD (MODMU_1436), MODMU_5167.
- Acetoacetyl-CoA <=> Acetyl-CoA. 2 Acetyl-CoA <=> CoA + Acetoacetyl-CoA (R00238, EC 2.3.1.9). Catalysed by acetyl-CoA C-acetyltransferase: fadI (MODMU_0323), fadA (MODMU_0982), phbA (MODMU_4009), MODMU_4520.
- Acetoacetyl-CoA <=> (R)-3-Hydroxybutanoyl-CoA. (R)-3-Hydroxybutanoyl-CoA + NADP+ <=> Acetoacetyl-CoA + NADPH + H+ (R01977, EC 1.1.1.36). Catalysed by acetoacetyl-CoA reductase: phbB (MODMU_2457).
- (2S)-Ethylmalonyl-CoA <=> (2R)-Ethylmalonyl-CoA (R09979, EC 5.1.99.1). Catalysed by methylmalonyl-CoA/ethylmalonyl-CoA epimerase: mce.
- (S)-Malate <=> Pyruvate. (S)-Malate + NAD+ <=> Pyruvate + CO2 + NADH + H+ (R00214, EC 1.1.1.38). Catalysed by malate dehydrogenase (oxaloacetate-decarboxylating): MODMU_0218.
- 5,10-Methylenetetrahydromethanopterin => 5-Methyl-5,6,7,8-tetrahydromethanopterin. 5,10-Methylenetetrahydromethanopterin + Reduced coenzyme F420 <=> 5-Methyl-5,6,7,8-tetrahydromethanopterin + Coenzyme F420 (R04464, EC 1.5.98.2). Catalysed by 5,10-methylenetetrahydromethanopterin reductase: MODMU_5441.
- Acetate => Acetyl-CoA. ATP + Acetate + CoA <=> AMP + Diphosphate + Acetyl-CoA (R00235, EC 6.2.1.1). Catalysed by acetyl-CoA synthetase: acsA (MODMU_0609), MODMU_2702.
- 10-Formyltetrahydrofolate => 5,10-Methenyltetrahydrofolate. 5,10-Methenyltetrahydrofolate + H2O <=> 10-Formyltetrahydrofolate + H+ (R01655, EC 3.5.4.9). Catalysed by methylenetetrahydrofolate dehydrogenase (NADP+) / methenyltetrahydrofolate cyclohydrolase: folD (MODMU_2851), folD (MODMU_4827).
- 5,10-Methenyltetrahydrofolate => 5,10-Methylenetetrahydrofolate. 5,10-Methylenetetrahydrofolate + NADP+ <=> 5,10-Methenyltetrahydrofolate + NADPH (R01220, EC 1.5.1.5). Catalysed by methylenetetrahydrofolate dehydrogenase (NADP+) / methenyltetrahydrofolate cyclohydrolase: folD.
- 5,10-Methylenetetrahydrofolate => 5-Methyltetrahydrofolate. 5-Methyltetrahydrofolate + NAD+ <=> 5,10-Methylenetetrahydrofolate + NADH + H+ (R07168, EC 1.5.1.54). Catalysed by methylenetetrahydrofolate reductase (NADH): MODMU_2850, metF (MODMU_3497).
- Propanoyl-CoA => Propenoyl-CoA. Propanoyl-CoA + Oxygen <=> Propenoyl-CoA + Hydrogen peroxide (R12356, EC 1.3.3.6). Catalysed by acyl-CoA oxidase: MODMU_0321.
- 3-Oxopropanoate => Acetyl-CoA. 3-Oxopropanoate + CoA + NAD+ <=> Acetyl-CoA + CO2 + NADH + H+ (R00705, EC 1.2.1.18, 1.2.1.27). Catalysed by malonate-semialdehyde dehydrogenase (acetylating) / methylmalonate-semialdehyde dehydrogenase: MODMU_2360.
- 3-Oxopropanoate => Acetyl-CoA. 3-Oxopropanoate + CoA + NADP+ <=> Acetyl-CoA + CO2 + NADPH + H+ (R00706, EC 1.2.1.18). Catalysed by malonate-semialdehyde dehydrogenase (acetylating) / methylmalonate-semialdehyde dehydrogenase: MODMU_2360.
- O-Acetyl-L-serine + Hydrogen sulfide => L-Cysteine. O-Acetyl-L-serine + Hydrogen sulfide <=> L-Cysteine + Acetate (R00897, EC 2.5.1.47). Catalysed by cysteine synthase: MODMU_4503.
- D-Ribose 5-phosphate <=> 5-Phospho-alpha-D-ribose 1-diphosphate. ATP + D-Ribose 5-phosphate <=> AMP + 5-Phospho-alpha-D-ribose 1-diphosphate (R01049, EC 2.7.6.1). Catalysed by ribose-phosphate pyrophosphokinase: prs (MODMU_0953).
- L-threo-3-Methylaspartate => Mesaconate. L-threo-3-Methylaspartate <=> Mesaconate + Ammonia (R03696, EC 4.3.1.2). Catalysed by methylaspartate ammonia-lyase: MODMU_4014.
- (Z)-But-2-ene-1,2,3-tricarboxylate <=> (2S,3R)-3-Hydroxybutane-1,2,3-tricarboxylate. (2S,3R)-3-Hydroxybutane-1,2,3-tricarboxylate <=> (Z)-But-2-ene-1,2,3-tricarboxylate + H2O (R04425, EC 4.2.1.99). Catalysed by aconitate hydratase A / 2-methylisocitrate dehydratase: acnA.
- Pyruvate => Acetyl-CoA. Pyruvate + CoA + NAD+ <=> Acetyl-CoA + CO2 + NADH + H+ (R00209, EC 1.2.1.104). Catalysed by pyruvate dehydrogenase E1 component: aceE (MODMU_1853); dihydrolipoyl dehydrogenase: MODMU_1659, bfmBC; pyruvate dehydrogenase E2 component (dihydrolipoyllysine-residue acetyltransferase): sucB (MODMU_3550).
- Butanoyl-CoA => Crotonoyl-CoA. Butanoyl-CoA + FAD <=> FADH2 + Crotonoyl-CoA (R01175, EC 1.3.3.6). Catalysed by acyl-CoA oxidase: MODMU_0321.
- (S)-3-Hydroxybutanoyl-CoA <=> Acetoacetyl-CoA. (S)-3-Hydroxybutanoyl-CoA + NADP+ <=> Acetoacetyl-CoA + NADPH + H+ (R01976, EC 1.1.1.157). Catalysed by 3-hydroxybutyryl-CoA dehydrogenase: mmgB (MODMU_0044), MODMU_4527.
- 2-Oxoglutarate => Succinyl-CoA. 2-Oxoglutarate + CoA + NAD+ <=> Succinyl-CoA + CO2 + NADH + H+ (R08549, EC 1.2.1.105). Catalysed by dihydrolipoyl dehydrogenase: MODMU_1659, bfmBC; multifunctional 2-oxoglutarate metabolism enzyme: sucA.
- alpha-D-Glucose 6-phosphate <=> beta-D-Fructose 6-phosphate (R02740, EC 5.3.1.9). Catalysed by glucose-6-phosphate isomerase: pgi.
- L-Serine => Ammonia + Pyruvate. L-Serine <=> Pyruvate + Ammonia (R00220, EC 4.3.1.17, 4.3.1.19). Catalysed by L-serine dehydratase: sdaA (MODMU_2884), sdaA (MODMU_3076); threonine dehydratase: MODMU_0988, ilvA (MODMU_5312), MODMU_5430.
- Ammonia => Carbamoyl phosphate. ATP + Ammonia + HCO3- <=> ADP + Carbamoyl phosphate + H2O (R00150, EC 2.7.2.2). Catalysed by carbamate kinase: arcC (MODMU_0177).
- Formate => CO2. Formate + NAD+ <=> H+ + CO2 + NADH (R00519, EC 1.17.1.9). Catalysed by formate dehydrogenase major subunit: fdhA1 (MODMU_0406), fdhA2 (MODMU_0407); formate dehydrogenase iron-sulfur subunit: fdhB (MODMU_0408); formate dehydrogenase subunit gamma: fdnI (MODMU_1321).
- D-Gluconic acid => 6-Phospho-D-gluconate. ATP + D-Gluconic acid <=> ADP + 6-Phospho-D-gluconate (R01737, EC 2.7.1.12). Catalysed by gluconokinase: MODMU_1433; gluconokinase: MODMU_3053.
- Formaldehyde => Formate. Formaldehyde + NAD+ + H2O <=> Formate + NADH + H+ (R00604, EC 1.2.1.46). Catalysed by glutathione-independent formaldehyde dehydrogenase: fdh (MODMU_2005), fdh (MODMU_3789), MODMU_5199.
- Formamide => Formate + Ammonia. Formamide + H2O <=> Formate + Ammonia (R00524, EC 3.5.1.49). Catalysed by formamidase: fmdA (MODMU_4059).

Modules complete in this genome:
- Serine biosynthesis, glycerate-3P => serine (M00020)
- Citrate cycle, first carbon oxidation, oxaloacetate => 2-oxoglutarate (M00010)
- Citrate cycle, second carbon oxidation, 2-oxoglutarate => oxaloacetate (M00011)
- Glyoxylate cycle (M00012)
- Glycolysis, core module involving three-carbon compounds (M00002)
- Pentose phosphate pathway (Pentose phosphate cycle) (M00004)
- PRPP biosynthesis, ribose-5P => PRPP (M00005)
- Pentose phosphate pathway, oxidative phase, glucose-6P => ribulose-5P (M00006)
- Glycolysis (Embden-Meyerhof pathway), glucose => pyruvate (M00001)
- Pentose phosphate pathway, non-oxidative phase, fructose-6P => ribose-5P (M00007)
- Citrate cycle (TCA cycle, Krebs cycle) (M00009)
- Propanoyl-CoA metabolism, propanoyl-CoA => succinyl-CoA (M00741)
- Glycine cleavage system (M00621)
- CAM (Crassulacean acid metabolism), dark (M00168)
- Pyruvate oxidation, pyruvate => acetyl-CoA (M00307)
